Cardiolipin Biosynthesis CL(i-12:0/a-25:0/i-17:0/i-12:0)[rac] (SMP0550950)

Organism: Bos taurus
Category: Metabolite Pathway / Metabolic
Propagated by homology from SMP0371980

Summary
Cardiolipin (CL) is an important component of the inner mitochondrial membrane where it constitutes about 20% of the total lipid composition. It is essential for the optimal function of numerous enzymes that are involved in mitochondrial energy metabolism (Wikipedia). Cardiolipin biosynthesis occurs mainly in the mitochondria, but there also exists an alternative synthesis route for CDP-diacylglycerol that takes place in the endoplasmic reticulum. This second route may supplement this pathway. All membrane-localized enzymes are coloured dark green in the image. First, dihydroxyacetone phosphate (or glycerone phosphate) from glycolysis is used by the cytosolic enzyme glycerol-3-phosphate dehydrogenase [NAD(+)] to synthesize sn-glycerol 3-phosphate. Second, the mitochondrial outer membrane enzyme glycerol-3-phosphate acyltransferase esterifies an acyl-group to the sn-1 position of sn-glycerol 3-phosphate to form 1-acyl-sn-glycerol 3-phosphate (lysophosphatidic acid or LPA). Third, the enzyme 1-acyl-sn-glycerol-3-phosphate acyltransferase converts LPA into phosphatidic acid (PA or 1,2-diacyl-sn-glycerol 3-phosphate) by esterifying an acyl-group to the sn-2 position of the glycerol backbone. PA is then transferred to the inner mitochondrial membrane to continue cardiolipin synthesis. Fourth, magnesium-dependent phosphatidate cytidylyltransferase catalyzes the conversion of PA into CDP-diacylglycerol. Fifth, CDP-diacylglycerol--glycerol-3-phosphate 3-phosphatidyltransferase synthesizes phosphatidylglycerophosphate (PGP). Sixth, phosphatidylglycerophosphatase and protein-tyrosine phosphatase dephosphorylates PGP to form phosphatidylglycerol (PG). Last, cardiolipin synthase catalyzes the synthesis of cardiolipin by transferring a phosphatidyl group from a second CDP-diacylglycerol to PG. It requires a divalent metal cation cofactor.

Reactions among these elements
1. Dihydroxyacetone phosphate + NADH => Glycerol 3-phosphate + NAD; catalyst: Glycerol-3-phosphate dehydrogenase [NAD(+)], cytoplasmic (GPD1)
2. Isododecanoyl-CoA + Glycerol 3-phosphate => Coenzyme A + LysoPA(i-12:0/0:0); catalyst: Glycerol-3-phosphate acyltransferase
3. LysoPA(i-12:0/0:0) + Anteisopentacosanoyl-CoA => PA(i-12:0/a-25:0) + Coenzyme A; catalyst: 1-Acyl-sn-glycerol-3-phosphate acyltransferase epsilon
4. Cytidine triphosphate + PA(i-12:0/a-25:0) => Pyrophosphate + CDP-DG(i-12:0/a-25:0); catalyst: Phosphatidate cytidylyltransferase 2
5. CDP-DG(i-12:0/a-25:0) + Glycerol 3-phosphate => PGP(i-12:0/a-25:0) + Cytidine monophosphate; catalyst: CDP-diacylglycerol--glycerol-3-phosphate 3-phosphatidyltransferase, mitochondrial

Proteins
Glycerol-3-phosphate dehydrogenase [NAD(+)], cytoplasmic (GPD1, Q5EA88); Glycerol-3-phosphate dehydrogenase [NAD(+)], cytoplasmic (GPD1, Q2HJE6); Phosphatidate cytidylyltransferase 2 (CDS2, A0JNC1); CDP-diacylglycerol--glycerol-3-phosphate 3-phosphatidyltransferase, mitochondrial (PGS1, Q2KJ28); Glycerol-3-phosphate acyltransferase; 1-Acyl-sn-glycerol-3-phosphate acyltransferase epsilon; Phosphatidylglycerophosphatase and protein-tyrosine phosphatase 1; Cardiolipin synthase

Genes in the diagram
GPAM, AGPAT4, PTPMT1, CRLS1

Metabolites
Anteisopentacosanoyl-CoA; CDP-DG(i-12:0/a-25:0); CDP-DG(i-17:0/i-12:0); Coenzyme A; Cytidine monophosphate; Cytidine triphosphate; Dihydroxyacetone phosphate; Glycerol 3-phosphate; Hydrogen Ion; Isododecanoyl-CoA; LysoPA(i-12:0/0:0); NAD; NADH; PA(i-12:0/a-25:0); PG(16:0/16:0); PGP(i-12:0/a-25:0); Phosphate; Pyrophosphate; Water

References
PMID 16305752, PMID 16276094, PMID 19393038